RAW264_7 copy (mabouelkheirdepauw/testxml): Glycine
Organism: Mus musculus
21 reactions and 20 genes.

- H2O + Methylglyoxal + Nicotinamide adenine dinucleotide phosphate → 2 H+ + Nicotinamide adenine dinucleotide phosphate - reduced + Pyruvate in the cytoplasm. Aldose reductase (EC 1.2.1.19, 1.2.1.23, 1.2.1.49), encoded by Akr1b1.
- Glycine betaine + L-Homocysteine → N;N-Dimethylglycine + L-Methionine in the cytoplasm. Betaine-homocysteine S-methyltransferase (EC 2.1.1.5), encoded by (Bhmt2) or (Bhmt).
- Choline + Flavin adenine dinucleotide oxidized → Betaine aldehyde + Flavin adenine dinucleotide reduced in the mitochondrion. Choline dehydrogenase (FAD acceptor), mitochondrial (EC 1.1.99.1), encoded by Chdh.
- Betaine aldehyde + H2O + Nicotinamide adenine dinucleotide → Glycine betaine + 2 H+ + Nicotinamide adenine dinucleotide - reduced in the mitochondrion. Betaine-aldehyde dehydrogenase, mitochondrial (EC 1.2.1.8), no gene assigned.
- N;N-Dimethylglycine + Flavin adenine dinucleotide oxidized + H2O → Flavin adenine dinucleotide reduced + Formaldehyde + Sarcosine in the mitochondrion. Dimethylglycine dehydrogenase, mitochondrial, encoded by Dmgdh.
- L-Serine + 5;6;7;8-Tetrahydrofolate ⇌ Glycine + H2O + 5;10-Methylenetetrahydrofolate in the mitochondrion. Glycine hydroxymethyltransferase  reversible  mitochondrial (EC 2.1.2.1), encoded by Shmt2.
- Glycine + H+ + Succinyl-CoA → 5-Amino-4-oxopentanoate + CO2 + Coenzyme A in the mitochondrion. 5 aminolevulinate synthase (EC 2.3.1.37), encoded by (Alas2) or (Gcat) or (Alas1) or (Alas1).
- Glycine + H+ + Lipoamide ⇌ S-aminomethyldihydrolipoamide + CO2 in the mitochondrion. Glycine cleavage complex  lipoamide   mitochondrial (EC 1.4.4.2), encoded by (Amt) and (Dld) and (Gldc) and (Gcsh).
- S-aminomethyldihydrolipoamide + 5;6;7;8-Tetrahydrofolate → Dihydrolipoamide + 5;10-Methylenetetrahydrofolate + Ammonium in the mitochondrion. Glycine cleavage system  lipoamide  irreversible  mitochondrial (EC 2.1.2.10), encoded by (Amt) and (Dld) and (Gldc) and (Gcsh).
- Dihydrolipoamide + Nicotinamide adenine dinucleotide ⇌ H+ + Lipoamide + Nicotinamide adenine dinucleotide - reduced in the mitochondrion. Glycine cleavage complex  lipoamide   mitochondrial (EC 1.8.1, 1.8.1.4), encoded by (Amt) and (Dld) and (Gldc) and (Gcsh).
- Glycine + H+ + Lipoylprotein ⇌ S-Aminomethyldihydrolipoylprotein + CO2 in the mitochondrion. Glycine cleavage complex  lipoylprotein   mitochondrial (EC 1.4.4.2), encoded by (Amt) and (Dld) and (Gldc) and (Gcsh).
- S-Aminomethyldihydrolipoylprotein + 5;6;7;8-Tetrahydrofolate → Dihydrolipolprotein + 5;10-Methylenetetrahydrofolate + Ammonium in the mitochondrion. Glycine cleavage complex  lipoylprotein  irreversible  mitochondrial (EC 2.1.2.10), encoded by (Amt) and (Dld) and (Gldc) and (Gcsh).
- Dihydrolipolprotein + Nicotinamide adenine dinucleotide ⇌ H+ + Lipoylprotein + Nicotinamide adenine dinucleotide - reduced in the mitochondrion. Glycine cleavage complex  lipoylprotein   mitochondrial (EC 1.8.1.4), encoded by (Amt) and (Dld) and (Gldc) and (Gcsh).
- Acetyl-CoA + Glycine ⇌ L-2-Amino-3-oxobutanoate + Coenzyme A in the mitochondrion. Glycine C-acetyltransferase (EC 2.3.1.29, 2.3.1.37), encoded by Gcat.
- Glycine + H2O + O2 → Glyoxylate + Hydrogen peroxide + Ammonium in the peroxisome. Glycine oxidase, perixosomal (EC 1.4.3.19, 1.4.3.3), no gene assigned.
- 3-Phospho-D-glycerate + Nicotinamide adenine dinucleotide → 3-Phosphohydroxypyruvate + H+ + Nicotinamide adenine dinucleotide - reduced in the cytoplasm. Phosphoglycerate dehydrogenase (EC 1.1.1.95), encoded by Phgdh.
- 3-Phosphohydroxypyruvate + L-Glutamate → 2-Oxoglutarate + O-Phospho-L-serine in the cytoplasm. Phosphoserine transaminase (EC 2.6.1.52), encoded by (Psat1) or (Psat1).
- H2O + O-Phospho-L-serine → Phosphate + L-Serine in the cytoplasm. Phosphoserine phosphatase (L-serine) (EC 3.1.3.3), encoded by (S0001) or (Psph).
- L-Serine + 5;6;7;8-Tetrahydrofolate ⇌ Glycine + H2O + 5;10-Methylenetetrahydrofolate in the cytoplasm. Glycine hydroxymethyltransferase, reversible (EC 2.1.2.1), encoded by (Shmt1) or (Shmt1).
- S-Adenosyl-L-methionine + Glycine → S-Adenosyl-L-homocysteine + H+ + Sarcosine in the cytoplasm. Glycine N-methyltransferase (EC 2.1.1.156, 2.1.1.162, 2.1.1.20), encoded by Gnmt.
- Pyruvate + L-Serine → L-Alanine + Hydroxypyruvate in the peroxisome. Serine-pyruvate aminotransferase (irreversible), peroxisomal (EC 2.6.1.51), encoded by Agxt.

Genes: Alas2, Gcat, Alas1, Akr1b1, Bhmt2, Bhmt, Chdh, Dmgdh, Amt, Dld, Gldc, Gcsh, Shmt1, Shmt2, Gnmt, Phgdh, Psat1, S0001, Psph, Agxt